One subsystem of AGORA2 Escherichia coli FRIK1990, a genome-scale metabolic model of Escherichia coli FRIK1990, version 2.01: 8 reactions and 13 genes.

- 2-Dehydro-3-deoxy-L-pentonate -> 2,5-Dioxopentanoate + H2O in the cytosol. 2-Dehydro-3-deoxy-L-arabinonate hydro-lyase (EC 4.2.1.43), encoded by WP_000048190.1 or ECFRIK1990_RS14820 or ECFRIK1990_RS14920 or WP_000169624.1.
- L-ascorbate-6-phosphate + H2O -> 3-keto-L-gulonate-6-phosphate + H+ in the cytosol. L-ascorbate 6-phosphate lactonase (EC 3.1.1.-), encoded by ECFRIK1990_RS27195.
- D-Galactarate -> 5-Dehydro-4-deoxy-D-glucarate + H2O in the cytosol. galactarate dehydratase (EC 4.2.1.42), encoded by ECFRIK1990_RS21155 or (ECFRIK1990_RS24940 or WP_001226597.1).
- 5-Dehydro-4-deoxy-D-glucarate -> 2-Hydroxy-3-oxopropanoate + Pyruvate in the cytosol. 5-dehydro-4-deoxyglucarate aldolase (EC 4.1.2.20), encoded by ECFRIK1990_RS21145.
- 2-Hydroxy-3-oxopropanoate + Pyruvate <-> 2-Dehydro-3-deoxy-D-glucarate in the cytosol. 2-dehydro-3-deoxyglucarate aldolase (EC 4.1.2.20), encoded by ECFRIK1990_RS21145.
- D-glucarate(2-) -> 5-Dehydro-4-deoxy-D-glucarate + H2O in the cytosol. glucarate dehydratase (EC 4.2.1.40), encoded by ECFRIK1990_RS19245 or WP_000098255.1 or WP_000250627.1.
- D-glucarate(2-) -> 2-Dehydro-3-deoxy-D-glucarate + H2O in the cytosol. D-glucarate hydro-lyase (EC 4.2.1.40), encoded by WP_000250627.1 or WP_000098255.1 or ECFRIK1990_RS19245.
- L-gulono-1,4-lactone + H2O <-> L-gulonate + H+ in the cytosol. L-Gulono-1,4-lactone lactonohydrolase, encoded by WP_000635546.1.

Genes: WP_000048190.1, ECFRIK1990_RS14820, ECFRIK1990_RS14920, WP_000169624.1, ECFRIK1990_RS21145, ECFRIK1990_RS27195, ECFRIK1990_RS21155, ECFRIK1990_RS24940, WP_001226597.1, ECFRIK1990_RS19245, WP_000098255.1, WP_000250627.1, WP_000635546.1

Subsystem: Ascorbate and aldarate metabolism